A KEGG organism pathway
Organism: Clostridium botulinum Ba4 (Prokaryotes > Bacteria > Clostridia > Clostridium)
The steps and any description are KEGG's general ones. This genome's genes are matched to them by orthology.

## Genes
* fliE (CLJ_B2895): flagellar hook-basal body complex protein FliE [K02408]
* fliF (CLJ_B2894): flagellar M-ring protein FliF [K02409]
* fliG (CLJ_B2893): flagellar motor switch protein FliG [K02410]
* fliH (CLJ_B2892): flagellar assembly protein FliH [K02411]
* fliI (CLJ_B2891): flagellar protein export ATPase FliI [K02412; EC 7.4.2.8]
* fliJ (CLJ_B2890): flagellar export protein FliJ [K02413]
* fliK (CLJ_B2889): flagellar hook-length control protein [K02414]
* fliL (CLJ_B2882): flagellar basal body-associated protein FliL [K02415]
* fliM (CLJ_B2971): flagellar motor switch protein FliM [K02416]
* fliN (CLJ_B2970): flagellar motor switch protein FliN [K02417]
* CLJ_B2881: flagellar biosynthesis domain protein [K02418]
* fliP (CLJ_B2880): flagellar biosynthetic protein FliP [K02419]
* fliQ (CLJ_B2879): flagellar biosynthesis protein FliQ [K02420]
* flhA (CLJ_B2877): flagellar biosynthesis protein FlhA [K02400]
* CLJ_B2878: flagellar biosynthetic protein FliR/FlhB [K13820]
* flgB (CLJ_B2897): flagellar basal-body rod protein FlgB [K02387]
* flgC (CLJ_B2896): flagellar basal-body rod protein FlgC [K02388]
* flgD (CLJ_B2888): flagellar hook capping protein [K02389]
* CLJ_B2886: flagellar hook protein FlgE [K02390]
* CLJ_B2870: flagellar basal body rod protein [K02391]
* CLJ_B2869: flagellar basal body rod protein [K02392]
* flgK (CLJ_B2967): flagellar hook-associated protein FlgK [K02396]
* flgL (CLJ_B2966): flagellar hook-associated protein 3 [K02397]
* CLJ_B2898: flagellin [K02406]
* fliC (CLJ_B2926): flagellin [K02406]
* CLJ_B2957: flagellin [K02406]
* CLJ_B2958: flagellin [K02406]
* CLJ_B0289: flagellin protein [K02406]
* fliD (CLJ_B2960): Flagellar hook-associated protein 2 [K02407]
* fliS (CLJ_B2961): flagellar protein FliS [K02422]
* motA_2 (CLJ_B2884): chemotaxis protein MotA [K02556]
* CLJ_B2438: putative chemotaxis protein MotA [K02556]
* motB_2 (CLJ_B2883): chemotaxis protein MotB [K02557]
* CLJ_B2969: negative regulator of flagellin synthesis FlgM [K02398]
* rpoD (CLJ_B3194): RNA polymerase sigma factor RpoD [K03086]
* CLJ_0244: putative sporulation sigma factor SigK [K03086]
* CLJ_0258: putative DNA-directed RNA polymerase specialized sigma subunit [K03086]
* rpoN (CLJ_B0272): RNA polymerase sigma-54 factor [K03092]
* fliA (CLJ_B2873): RNA polymerase sigma factor for flagellar operon FliA [K02405]

This pathway is Flagellar assembly - Clostridium botulinum Ba4.
KEGG pathway cbi02040
Class: Cellular Processes > Cell motility
